Methylobacillus flagellatus KT (ModelSEED/ProjectNotebooks): Pyrimidine metabolism
Organism: Methylobacillus flagellatus KT
29 reactions and 33 genes.
The model file names no subsystems; reactions are grouped by the subsystem or pathway that their identifiers have in BiGG, VMH, KEGG or MetaCyc, so a group may be only a fragment of its pathway.

1. UMP:pyrophosphate phosphoribosyltransferase, EC 2.4.2.9
   PRPP + Uracil -> UMP + PPi  (cytosol)
   Genes: peg_2125

2. ATP:nucleoside-phosphate phosphotransferase, EC 2.7.4.14, 2.7.4.22, 2.7.4.4
   UMP + ATP <-> ADP + UDP  (cytosol)
   Genes: peg_1550

3. ITP:cytidine 5'-phosphotransferase, EC 2.7.1.48
   ITP + Cytidine <-> CMP + IDP  (cytosol)
   Genes: peg_1098 or peg_943

4. Uracil hydro-lyase (adding D-ribose 5-phosphate), EC 3.2.-.-, 4.2.1.70
   Uracil + ribose-5-phosphate <-> Pseudouridine 5'-phosphate + H2O  (cytosol)
   Genes: peg_1345 or peg_2555 or peg_1127 or peg_72 or peg_972 or peg_1638 or peg_2161 or peg_1725

5. ATP:nucleoside-diphosphate phosphatransferase, EC 2.7.4.6
   UDP + ATP <-> ADP + UTP  (cytosol)
   Genes: peg_1650

6. UTP:ammonia ligase(ADP-forming), EC 6.3.4.2
   ATP + NH3 + UTP <-> ADP + Phosphate + CTP + 2 H+  (cytosol)
   Genes: peg_1939

7. CTP aminohydrolase, EC 3.5.4.13
   CTP + H+ + H2O -> NH3 + UTP  (cytosol)
   Genes: peg_1085 or peg_930

8. UTP:ammonia ligase(ADP-forming), EC 6.3.4.2
   ATP + L-Glutamine + UTP + H2O -> ADP + Phosphate + CTP + L-Glutamate + 2 H+  (cytosol)
   Genes: peg_1939

9. ATP:nucleoside-diphosphate phosphatransferase, EC 2.7.4.6
   CDP + ATP <-> ADP + CTP  (cytosol)
   Genes: peg_1650

10. (S)-Dihydroorotate amidohydrolase, EC 3.5.2.3
   S-Dihydroorotate + H2O <-> H+ + N-Carbamoyl-L-aspartate  (cytosol)
   Genes: peg_2299 or peg_2127

11. ATP:CMP phosphotransferase, EC 2.7.4.14, 2.7.4.25
   CMP + ATP <-> ADP + CDP  (cytosol)
   Genes: peg_1098 or peg_943

12. 2'-Deoxycytidine diphosphate:oxidized-thioredoxin 2'-oxidoreductase, EC 1.17.4.1
   CDP + trdrd -> trdox + dCDP + H2O  (cytosol)
   Genes: peg_1246 and peg_1247

13. ATP:nucleoside-diphosphate phosphatransferase, EC 2.7.4.6
   dCDP + ATP <-> dCTP + ADP  (cytosol)
   Genes: peg_1650

14. dCTP aminohydrolase, EC 3.5.4.13
   dCTP + H+ + H2O -> dUTP + NH3  (cytosol)
   Genes: peg_1085 or peg_930

15. ATP:nucleoside-diphosphate phosphatransferase, EC 2.7.4.6
   ATP + dUDP <-> ADP + dUTP  (cytosol)
   Genes: peg_1650

16. dUTP nucleotidohydrolase, EC 3.6.1.19, 3.6.1.23
   dUTP + H2O -> dUMP + PPi  (cytosol)
   Genes: peg_313

17. 5,10-Methylenetetrahydrofolate:dUMP C-methyltransferase, EC 2.1.1.45
   dUMP + 5-10-Methylenetetrahydrofolate -> dTMP + Dihydrofolate  (cytosol)
   Genes: peg_1075 or peg_920

18. ATP:dTMP phosphotransferase, EC 2.7.4.12, 2.7.4.13, 2.7.4.9
   dTMP + ATP <-> ADP + dTDP  (cytosol)
   Genes: peg_1522

19. ATP:nucleoside-diphosphate phosphatransferase, EC 2.7.4.6
   ATP + dTDP <-> ADP + TTP  (cytosol)
   Genes: peg_1650

20. 5'-nucleotidase (dUMP), EC 3.1.3.5
   dUMP + H2O -> Deoxyuridine + Phosphate + H+  (cytosol)
   Genes: peg_1849

21. ATP:dTMP phosphotransferase, EC 2.7.4.4, 2.7.4.9
   dUMP + ATP <-> ADP + dUDP  (cytosol)
   Genes: peg_1550

22. ATP:CMP phosphotransferase, EC 2.7.4.14, 2.7.4.25
   dCMP + ATP <-> ADP + dCDP  (cytosol)
   Genes: peg_1098 or peg_943

23. TRDR, EC 1.6.4.5, 1.8.1.9
   trdox + H+ + NADPH <-> NADP + trdrd  (cytosol)
   Genes: peg_1148

24. 2'-Deoxyuridine 5'-diphosphate:oxidized-thioredoxin, EC 1.17.4.1
   UDP + trdrd -> trdox + H2O + dUDP  (cytosol)
   Genes: peg_1246 and peg_1247

25. Carbon-dioxide:L-glutamine amido-ligase (ADP-forming,, EC 6.3.5.5
   2 ATP + H2CO3 + L-Glutamine + H2O -> 2 ADP + Carbamoylphosphate + Phosphate + L-Glutamate + H+  (cytosol)
   Genes: peg_781 and peg_780

26. Carbamoyl-phosphate:L-aspartate carbamoyltransferase, EC 2.1.3.2
   Carbamoylphosphate + L-Aspartate -> Phosphate + 2 H+ + N-Carbamoyl-L-aspartate  (cytosol)
   Genes: peg_2126

27. (S)-Dihydroorotate:oxygen oxidoreductase, EC 1.3.3.1, 1.3.98.1
   S-Dihydroorotate + O2 -> Orotate + H2O2  (cytosol)
   Genes: peg_501

28. Orotidine-5'-phosphate:pyrophosphate phosphoribosyltransferase, EC 2.4.2.10
   PRPP + Orotate -> PPi + Orotidylic acid  (cytosol)
   Genes: peg_2513

29. Orotidine-5'-phosphate carboxy-lyase, EC 4.1.1.23
   H+ + Orotidylic acid -> UMP + CO2  (cytosol)
   Genes: peg_938 or peg_1093

Genes: peg_2125, peg_938, peg_1093, peg_1098, peg_943, peg_1246, peg_1247, peg_1345, peg_2555, peg_1127, peg_72, peg_972, peg_1638, peg_2161, peg_1725, peg_2126, peg_1650, peg_1550, peg_1085, peg_930, peg_2299, peg_2127, peg_1148, peg_1075, peg_920, peg_1849, peg_1522, peg_313, peg_1939, peg_781, peg_780, peg_2513, peg_501